Eubacterium saphenum ATCC 49989 (cgj-tang/MAMBO_MCMC_run): Threonine and Lysine Metabolism
Organism: Eubacterium saphenum ATCC 49989
8 reactions and 7 genes.
The model file names no subsystems; reactions are grouped by the subsystem or pathway that their identifiers have in BiGG, VMH, KEGG or MetaCyc, so a group may be only a fragment of its pathway.

1. diaminopimelate epimerase, EC 5.1.1.7
   LL-2,6-Diaminoheptanedioate ⇌ meso-2,6-Diaminoheptanedioate  (cytosol)

2. diaminopimelate decarboxylase, EC 4.1.1.20
   meso-2,6-Diaminoheptanedioate + H+ → CO2 + L-lysinium(1+)  (cytosol)
   Genes: g.2572.peg.431 [g88]

3. Lysine 2,3-aminomutase (EC 5.4.3.2)
   L-lysinium(1+) ⇌ (3S)-3,6-Diaminohexanoate  (cytosol)
   Genes: g.2572.peg.244 [g167]

4. lysine decarboxylase, EC 4.1.1.18
   H+ + L-lysinium(1+) → 1,5-Diaminopentane + CO2  (cytosol)
   Genes: g.2572.peg.670 [g48]

5. homoserine dehydrogenase (NADPH), EC 1.1.1.3
   L-homoserine + NADP+ ⇌ L-Aspartate 4-semialdehyde + H+ + NADPH  (cytosol)
   Genes: 592031.3.peg.716 [g155]

6. aspartate-semialdehyde dehydrogenase, EC 1.2.1.11
   L-Aspartate 4-semialdehyde + NADP+ + phosphate ⇌ 4-Phospho-L-aspartate + H+ + NADPH  (cytosol)
   Genes: 592031.3.peg.234 [g49]

7. homoserine kinase, EC 2.7.1.39
   ATP + L-homoserine → ADP + H+ + O-phosphonato-L-homoserine(2-)  (cytosol)
   Genes: 592031.3.peg.570 [g156]

8. threonine synthase, EC 4.2.3.1
   H2O + O-phosphonato-L-homoserine(2-) → phosphate + L-threonine  (cytosol)
   Genes: 592031.3.peg.386 [g234]